De Novo Triacylglycerol Biosynthesis TG(10:0/17:0/12:0) (SMP0101164, PW102204)

Organism: Mus musculus
Category: Metabolite Pathway / Metabolic
Propagated by homology from SMP0026683

Description:
A triglyceride (TG, triacylglycerol, TAG, or triacylglyceride) is an ester derived from glycerol and three fatty acids. Triglycerides are the main constituents of body fat in humans and other animals, as well as vegetable fat. They are also present in the blood to enable the bidirectional transference of adipose fat and blood glucose from the liver, and are a major component of human skin oils (Wikipedia). De novo biosynthesis of triglycerides is also known as the phosphatidic acid pathway, and it is mainly associated with the liver and adipose tissue. All membrane-localized enzymes are coloured dark green in the image. First, dihydroxyacetone phosphate (or glycerone phosphate) from glycolysis is used by the cytosolic enzyme glycerol-3-phosphate dehydrogenase [NAD(+)] to synthesize sn-glycerol 3-phosphate. Second, the mitochondrial outer membrane enzyme glycerol-3-phosphate acyltransferase esterifies an acyl-group to the sn-1 position of sn-glycerol 3-phosphate to form 1-acyl-sn-glycerol 3-phosphate (lysophosphatidic acid or LPA). The next three steps are localized to the endoplasmic reticulum membrane. The enzyme 1-acyl-sn-glycerol-3-phosphate acyltransferase converts LPA into phosphatidic acid (1,2-diacyl-sn-glycerol 3-phosphate) by esterifying an acyl-group to the sn-2 position of the glycerol backbone. Next, magnesium-dependent phosphatidate phosphatase catalyzes the conversion of phosphatidic acid into diacylglycerol. Last, the enzyme diacylglycerol O-acyltransferase synthesizes triacylglycerol from diacylglycerol and a fatty acyl-CoA.

Reactions:
1. NADH + Dihydroxyacetone phosphate + Hydrogen Ion => NAD + Glycerol 3-phosphate; catalyst: Glycerol-3-phosphate dehydrogenase [NAD(+)], cytoplasmic (Gpd1)
2. Decanoyl-CoA + Glycerol 3-phosphate => Coenzyme A + LPA(10:0/0:0); catalyst: Glycerol-3-phosphate acyltransferase 1, mitochondrial (Gpam)
3. Transport: LPA(10:0/0:0) [Mitochondrial Outer Membrane] => LPA(10:0/0:0) [Endoplasmic Reticulum Membrane]
4. Heptadecanoyl-CoA + LPA(10:0/0:0) => Coenzyme A + PA(10:0/17:0); catalyst: 1-acyl-sn-glycerol-3-phosphate acyltransferase beta (Agpat2)
5. PA(10:0/17:0) + Water => DG(10:0/17:0/0:0) + Phosphate; catalyst: Phosphatidate phosphatase LPIN1 (Lpin1)
6. DG(10:0/17:0/0:0) + Lauroyl-CoA => Coenzyme A + TG(10:0/17:0/12:0); catalyst: Diacylglycerol O-acyltransferase 1 (Dgat1)

Linked pathways:
Glycolysis via Dihydroxyacetone phosphate

Proteins:
Diacylglycerol O-acyltransferase 1 (Dgat1, Q9Z2A7); Glycerol-3-phosphate acyltransferase 1, mitochondrial (Gpam, Q61586); Phosphatidate phosphatase LPIN1 (Lpin1, Q91ZP3); 1-acyl-sn-glycerol-3-phosphate acyltransferase beta (Agpat2, Q8K3K7); Glycerol-3-phosphate dehydrogenase [NAD(+)], cytoplasmic (Gpd1, P13707)

Metabolites:
Coenzyme A; DG(10:0/17:0/0:0); Decanoyl-CoA; Dihydroxyacetone phosphate; Glycerol 3-phosphate; Heptadecanoyl-CoA; Hydrogen Ion; LPA(10:0/0:0); Lauroyl-CoA; NAD; NADH; PA(10:0/17:0); Phosphate; TG(10:0/17:0/12:0); Water

References:
PMID 8944226, PMID 3027100, PMID 3755721, PMID 3015943, PMID 11792863, PMID 11138012, PMID 16141072